# Cardiolipin Biosynthesis CL(13:0/13:0/13:0/i-24:0) (SMP0303059)

Organism: Mus musculus
Category: Metabolite Pathway / Metabolic

## Summary
Cardiolipin (CL) is an important component of the inner mitochondrial membrane where it constitutes about 20% of the total lipid composition. It is essential for the optimal function of numerous enzymes that are involved in mitochondrial energy metabolism (Wikipedia). Cardiolipin biosynthesis occurs mainly in the mitochondria, but there also exists an alternative synthesis route for CDP-diacylglycerol that takes place in the endoplasmic reticulum. This second route may supplement this pathway. All membrane-localized enzymes are coloured dark green in the image. First, dihydroxyacetone phosphate (or glycerone phosphate) from glycolysis is used by the cytosolic enzyme glycerol-3-phosphate dehydrogenase [NAD(+)] to synthesize sn-glycerol 3-phosphate. Second, the mitochondrial outer membrane enzyme glycerol-3-phosphate acyltransferase esterifies an acyl-group to the sn-1 position of sn-glycerol 3-phosphate to form 1-acyl-sn-glycerol 3-phosphate (lysophosphatidic acid or LPA). Third, the enzyme 1-acyl-sn-glycerol-3-phosphate acyltransferase converts LPA into phosphatidic acid (PA or 1,2-diacyl-sn-glycerol 3-phosphate) by esterifying an acyl-group to the sn-2 position of the glycerol backbone. PA is then transferred to the inner mitochondrial membrane to continue cardiolipin synthesis. Fourth, magnesium-dependent phosphatidate cytidylyltransferase catalyzes the conversion of PA into CDP-diacylglycerol. Fifth, CDP-diacylglycerol--glycerol-3-phosphate 3-phosphatidyltransferase synthesizes phosphatidylglycerophosphate (PGP). Sixth, phosphatidylglycerophosphatase and protein-tyrosine phosphatase dephosphorylates PGP to form phosphatidylglycerol (PG). Last, cardiolipin synthase catalyzes the synthesis of cardiolipin by transferring a phosphatidyl group from a second CDP-diacylglycerol to PG. It requires a divalent metal cation cofactor.

## Proteins
Glycerol-3-phosphate dehydrogenase [NAD(+)], cytoplasmic (Gpd1, P13707); Glycerol-3-phosphate dehydrogenase [NAD(+)], cytoplasmic (Gpd1, Q5DTS5); 1-Acyl-sn-glycerol-3-phosphate acyltransferase epsilon (Agpat5, Q9D1E8); 1-acyl-sn-glycerol-3-phosphate acyltransferase epsilon (Agpat5, Q8CGN6); Phosphatidate cytidylyltransferase 2 (Cds2, Q99L43); Phosphatidate cytidylyltransferase 2 (Cds2, Q6NSU1); CDP-diacylglycerol--glycerol-3-phosphate 3-phosphatidyltransferase, mitochondrial (Pgs1, Q8BHF7); CDP-diacylglycerol--glycerol-3-phosphate 3-phosphatidyltransferase, mitochondrial (Pgs1, Q8R4R7); Phosphatidylglycerophosphatase and protein-tyrosine phosphatase 1 (Ptpmt1, Q66GT5); Phosphatidylglycerophosphatase and protein-tyrosine phosphatase 1 (Ptpmt1, Q9D622); Glycerol-3-phosphate acyltransferase; Cardiolipin synthase

## Genes in the diagram
Gpam, Crls1

## Metabolites
Coenzyme A; Cytidine monophosphate; Cytidine triphosphate; Dihydroxyacetone phosphate; Glycerol 3-phosphate; Hydrogen Ion; NAD; NADH; PG(16:0/16:0); Phosphate; Pyrophosphate; Tridecanoyl-CoA; Water

## Reactions among these elements
1. Dihydroxyacetone phosphate + NADH => Glycerol 3-phosphate + NAD; enzyme: Glycerol-3-phosphate dehydrogenase [NAD(+)], cytoplasmic (Gpd1)

## References
PMID 3027100, PMID 3755721, PMID 3015943, PMID 1721057, PMID 16682971, PMID 16141072